GCF_000154205.1_ASM15420v1_genomic (zimmmermann-kogadeeva-group/GEMsembler): menaquinol-6 biosynthesis
Organism: an organism or community that the file does not name
3 reactions and 1 gene.

reaction | equation | compartment | EC | gene rule | PMID
rxn04674 | S-Adenosyl-L-methionine + Demethylphylloquinone => H+ + S-Adenosyl-homocysteine + Vitamin K1 | cytosol | 2.1.1.163 | NZ_DS362220.1_73585_74319 | -
S-adenosylmethione:2-demthylmenaquinole methyltransferase (menaquinone 8) | S-Adenosyl-L-methionine + 2-Demethylmenaquinol 8 => H+ + S-Adenosyl-homocysteine + Menaquinol 8 | cytosol | 2.1.1.163 | NZ_DS362220.1_73585_74319 | -
RXN-9220 | S-Adenosyl-L-methionine + 2-[(2E,6E,10E,14E,18E)-3,7,11,15,19,23-hexamethyltetracosa-2,6,10,14,18,22-hexaen-1-yl]naphthalene-1,4-diol => H+ + S-Adenosyl-homocysteine + Menaquinol6 | cytosol | 2.1.1.163 | NZ_DS362220.1_73585_74319 | -